L_lactis_3A (DriesClose/Validation-PaRMMoSaHN): genome-scale metabolic model of an organism or community that the file does not name (continued)
- NAD de novo biosynthesis I (from aspartate): 3, 2
- pyridoxal 5'-phosphate salvage I: 3, 1
- pyridoxal 5'-phosphate salvage II (plants): 3, 1
- reductive monocarboxylic acid cycle: 3, 1
- PWY-8443: 3, 4
- L-serine degradation: 3, 2
- 2-deoxy-D-ribose degradation I: 3, 2
- tetracenomycin C biosynthesis: 3, 1
- curacin A biosynthesis: 3, 1
- acetate conversion to acetyl-CoA: 3, 0
- lupulone and humulone biosynthesis: 3, 0
- colupulone and cohumulone biosynthesis: 3, 0
- adlupulone and adhumulone biosynthesis: 3, 0
- PWY-8328: 3, 0
- L-glutamate degradation V (via hydroxyglutarate): 3, 3
- glutaryl-CoA degradation: 3, 3
- pyruvate fermentation to acetone: 3, 2
- ketogenesis: 3, 3
- isopropanol biosynthesis (engineered): 3, 2
- 2-methylpropene degradation: 3, 3
- methyl tert-butyl ether degradation: 3, 3
- 2-deoxy-D-ribose degradation II: 3, 3
- L-ornithine biosynthesis II: 3, 2
- L-glutamine biosynthesis I: 3, 1
- L-aspartate degradation II (aerobic): 3, 1
- L-aspartate degradation III (anaerobic): 3, 1
- glutaminyl-tRNAgln biosynthesis via transamidation: 3, 3
- L-glutamate degradation IX (via 4-aminobutanoate): 3, 1
- UDP-alpha-D-galactose biosynthesis: 3, 2
- trehalose degradation II (cytosolic): 3, 1
- UDP-N-acetyl-alpha-D-mannosaminouronate biosynthesis: 3, 1
- 6-hydroxymethyl-dihydropterin diphosphate biosynthesis III (Chlamydia): 3, 2
- trans-4-hydroxy-L-proline degradation I: 3, 5
- ectoine biosynthesis: 3, 3
- norspermidine biosynthesis: 3, 3
- dipicolinate biosynthesis: 3, 3
- S-methyl-5-thio-alpha-D-ribose 1-phosphate degradation II: 3, 4
- S-methyl-5-thio-alpha-D-ribose 1-phosphate degradation III: 3, 4
- rosmarinic acid biosynthesis I: 3, 4
- L-tryptophan degradation VIII (to tryptophol): 3, 4
- L-phenylalanine degradation VI (Stickland reaction): 3, 3
- indole-3-acetate biosynthesis VI (bacteria): 3, 4
- L-homophenylalanine biosynthesis: 3, 3
- D-xylose degradation IV: 3, 2
- L-arabinose degradation IV: 3, 2
- sucrose degradation VII (sucrose 3-dehydrogenase): 3, 2
- sucrose degradation I (sucrose phosphotransferase): 3, 2
- CMP-legionaminate biosynthesis I: 3, 2
- PWY3O-1743: 3, 2
- L-cysteine biosynthesis IX (Trichomonas vaginalis): 3, 3
- reductive acetyl coenzyme A pathway I (homoacetogenic bacteria): 3, 2
- formate assimilation into 5,10-methylenetetrahydrofolate: 3, 2
- LWP-GS: 3, 2
- uracil degradation I (reductive): 3, 1
- thymine degradation: 3, 1
- aliphatic glucosinolate biosynthesis, side chain elongation cycle: 3, 2
- type IV lipoteichoic acid biosynthesis (S. pneumoniae): 3, 1
- cell-surface glycoconjugate-linked phosphocholine biosynthesis: 3, 1
- ribose phosphorylation: 3, 2
- D-glucosaminate degradation: 3, 2
- L-alanine biosynthesis I: 3, 1
- L-leucine degradation IV (Stickland reaction): 3, 1
- L-valine degradation III (oxidative Stickland reaction): 3, 1
- PWY-8184: 3, 1
- L-leucine degradation V (oxidative Stickland reaction): 3, 1
- methylerythritol phosphate pathway I: 3, 3
- methylerythritol phosphate pathway II: 3, 3
- L-threonine biosynthesis: 3, 2
- trehalose biosynthesis IV: 3, 3
- stellatic acid biosynthesis: 3, 1
- L-tyrosine biosynthesis II: 3, 3
- L-tyrosine biosynthesis III: 3, 3
- D-galactarate degradation I: 3, 2
- D-glucarate degradation I: 3, 2
- L-lyxose degradation: 3, 3
- chlorogenic acid biosynthesis I: 3, 2
- curcuminoid biosynthesis: 3, 2
- coumarins biosynthesis (engineered): 3, 2
- avenanthramide biosynthesis: 3, 2
- choline biosynthesis I: 3, 1
- phosphatidylcholine biosynthesis III: 3, 1
- phosphatidylcholine biosynthesis IV: 3, 1
- allantoin degradation to ureidoglycolate I (urea producing): 3, 1
- allantoin degradation to ureidoglycolate II (ammonia producing): 3, 1
- amygdalin and prunasin degradation: 3, 1
- C20 prostanoid biosynthesis: 3, 4
- 2,5-xylenol and 3,5-xylenol degradation: 3, 3
- cyanide detoxification I: 3, 1
- cyanide degradation: 3, 1
- phosphopantothenate biosynthesis II: 3, 1
- tetrahydromethanopterin biosynthesis: 3, 2
- thiazole component of thiamine diphosphate biosynthesis II: 3, 5
- thiazole component of thiamine diphosphate biosynthesis I: 3, 5
- THIAZOLE-SYN-GS1: 3, 5
- menaquinol-8 biosynthesis: 3, 1
- menaquinol-7 biosynthesis: 3, 1
- menaquinol-9 biosynthesis: 3, 1
- menaquinol-6 biosynthesis: 3, 1
- menaquinol-10 biosynthesis: 3, 1
- menaquinol-11 biosynthesis: 3, 1
- menaquinol-12 biosynthesis: 3, 1
- menaquinol-13 biosynthesis: 3, 1
- menaquinol-4 biosynthesis I: 3, 1
- thioredoxin pathway: 3, 1
- biotin-carboxyl carrier protein assembly: 3, 4
- 3-hydroxypropanoate cycle: 3, 4
- glyoxylate assimilation: 3, 4
- NADH to cytochrome bd oxidase electron transfer II: 3, 5
- glutathione-glutaredoxin redox reactions: 3, 0
- lipoate biosynthesis and incorporation II: 3, 1
- lipoate salvage I: 3, 1
- lipoate salvage II: 3, 1
- pyruvate to cytochrome bd oxidase electron transfer: 3, 5
- lychnose and isolychnose biosynthesis: 2, 1
- stellariose and mediose biosynthesis: 2, 1
- PWY2B4Q-9: 2, 16
- arsenate detoxification III (mycothiol): 2, 26
- oleandomycin activation/inactivation: 2, 16
- arsenate detoxification II: 2, 26
- roxarsone degradation I: 2, 26
- PWY-8421: 2, 16
- PWY-8422: 2, 16
- PWY-8423: 2, 16
- PI-ABC-TRANS: 2, 20
- NA-F0F1ATPSYN: 2, 16
- NAD biosynthesis III (from nicotinamide): 2, 1
- NAD salvage pathway IV (from nicotinamide riboside): 2, 1
- flavin biosynthesis IV (mammalian): 2, 1
- ethylene biosynthesis I (plants): 2, 1
- L-methionine degradation I (to L-homocysteine): 2, 1
- 2'-deoxymugineic acid phytosiderophore biosynthesis: 2, 1
- S-adenosyl-L-methionine biosynthesis: 2, 1
- SO4ASSIM-PWY2: 2, 1
- L-malate degradation II: 2, 2
- gentisate degradation II: 2, 3
- methylgallate degradation: 2, 2
- protocatechuate degradation I (meta-cleavage pathway): 2, 2
- hypoglycin biosynthesis: 2, 3
- 2-aminoethylphosphonate degradation I: 2, 1
- 2-hydroxypenta-2,4-dienoate degradation: 2, 1
- L-threonine degradation IV: 2, 1
- triethylamine degradation: 2, 1
- sulfoacetaldehyde degradation IV: 2, 1
- methanogenesis from acetate: 2, 3
- gallate degradation III (anaerobic): 2, 3
- acetate and ATP formation from acetyl-CoA I: 2, 3
- sulfoacetaldehyde degradation I: 2, 3
- pyruvate fermentation to acetate II: 2, 3
- sulfolactate degradation II: 2, 3
- acetoacetate degradation (to acetyl CoA): 2, 2
- ketolysis: 2, 2
- L-glutamine degradation I: 2, 2
- L-glutamate biosynthesis I: 2, 2
- L-alanine degradation II (to D-lactate): 2, 1
- PWY-8189: 2, 1
- L-arabinose degradation III: 2, 2
- D-xylose degradation III: 2, 2
- D-xylose degradation V: 2, 2
- purine nucleobases degradation I (anaerobic): 2, 3
- L-lysine degradation V: 2, 3
- 3-dehydroquinate biosynthesis II (archaea): 2, 2
- spermidine biosynthesis II: 2, 2
- grixazone biosynthesis: 2, 2
- L-methionine biosynthesis IV: 2, 2
- cremeomycin biosynthesis: 2, 2
- PWY-6559-2: 2, 2
- L-asparagine biosynthesis I: 2, 2
- L-ornithine degradation II (Stickland reaction): 2, 4
- N-3-oxalyl-L-2,3-diaminopropanoate biosynthesis: 2, 3
- thiamine salvage III: 2, 0
- (S)-reticuline biosynthesis I: 2, 3
- L-tyrosine degradation II: 2, 3
- 4-hydroxybenzoate biosynthesis I (eukaryotes): 2, 3
- 4-hydroxyphenylpyruvate biosynthesis: 2, 3
- L-tyrosine degradation IV (to 4-methylphenol): 2, 3
- atromentin biosynthesis: 2, 3
- L-tyrosine degradation V (Stickland reaction): 2, 3
- L-tryptophan degradation IV (via indole-3-lactate): 2, 3
- L-tyrosine degradation I: 2, 3
- PWY-8017-2: 2, 3
- pyruvate fermentation to lactate: 2, 4
- 1,2-dichloroethane degradation: 2, 0
- mannitol degradation I: 2, 1
- fructose 2,6-bisphosphate biosynthesis: 2, 1
- chitin degradation I (archaea): 2, 1
- D-mannose degradation I: 2, 1
- mannitol biosynthesis: 2, 1
- beta-(1,4)-mannan degradation: 2, 1
- beta-1,4-D-mannosyl-N-acetyl-D-glucosamine degradation: 2, 1
- urea degradation I: 2, 1
- phenylacetate degradation I (aerobic): 2, 3
- benzoyl-CoA degradation I (aerobic): 2, 3
- putrescine degradation IV: 2, 1
- putrescine degradation V: 2, 1
- 2-methylcitrate cycle I: 2, 2
- 2-methylcitrate cycle II: 2, 2
- glycine biosynthesis I: 2, 1
- glycine betaine degradation II (mammalian): 2, 1
- L-methionine salvage from L-homocysteine: 2, 1
- acridone alkaloid biosynthesis: 2, 3
- 4-hydroxy-2(1H)-quinolone biosynthesis: 2, 3
- glycerol degradation II: 2, 1
- glycerol degradation V: 2, 5
- phosphatidylcholine resynthesis via glycerophosphocholine: 2, 3
- phospholipid remodeling (phosphatidylethanolamine, yeast): 2, 3
- PRPP biosynthesis: 2, 2
- D-galactonate degradation: 2, 2
- galactitol degradation: 2, 4
- pyrimidine ribonucleosides salvage III: 2, 1
- canavanine biosynthesis: 2, 2
- L-arginine degradation IV (arginine decarboxylase/agmatine deiminase pathway): 2, 1
- putrescine biosynthesis II: 2, 1
- formaldehyde oxidation VII (THF pathway): 2, 1
- Rapoport-Luebering glycolytic shunt: 2, 1
- alginate degradation: 2, 1
- 2-deoxy-D-glucose 6-phosphate degradation: 2, 1
- trehalose degradation VI (periplasmic): 2, 1
- xylitol degradation: 2, 3
- tetrahydrofolate salvage from 5,10-methenyltetrahydrofolate: 2, 2
- trans, trans-farnesyl diphosphate biosynthesis: 2, 1
- 4-aminobenzoate biosynthesis: 2, 4
- 3-dehydroquinate biosynthesis I: 2, 3
- scopoletin biosynthesis: 2, 1
- phenylpropanoids methylation (ice plant): 2, 1
- methyl phomopsenoate biosynthesis: 2, 1
- fructose degradation: 2, 3
- N-acetylneuraminate and N-acetylmannosamine degradation I: 2, 1
- dTDP-D-forosamine biosynthesis: 2, 2
- dTDP-D-desosamine biosynthesis: 2, 2
- dTDP-3-acetamido-alpha-D-fucose biosynthesis: 2, 2
- dTDP-D-olivose, dTDP-D-oliose and dTDP-D-mycarose biosynthesis: 2, 2
- dTDP-L-olivose biosynthesis: 2, 2
- dTDP-L-mycarose biosynthesis: 2, 2
- dTDP-L-megosamine biosynthesis: 2, 2
- dTDP-4-O-demethyl-beta-L-noviose biosynthesis: 2, 2
- dTDP-D-beta-fucofuranose biosynthesis: 2, 2
- dTDP-N-acetylthomosamine biosynthesis: 2, 2
- dTDP-N-acetylviosamine biosynthesis: 2, 2
- dTDP-3-acetamido-3,6-dideoxy-alpha-D-glucose biosynthesis: 2, 2
- dTDP-6-deoxy-alpha-D-allose biosynthesis: 2, 2
- dTDP-alpha-D-mycaminose biosynthesis: 2, 2
- dTDP-beta-L-4-epi-vancosamine biosynthesis: 2, 2
- dTDP-beta-L-digitoxose biosynthesis: 2, 2
- dTDP-D-ravidosamine and dTDP-4-acetyl-D-ravidosamine biosynthesis: 2, 2
- dTDP-L-daunosamine biosynthesis: 2, 2
- dTDP-sibirosamine biosynthesis: 2, 2
- glycerol degradation III: 2, 1
- heme degradation I: 2, 1
- 1,2-propanediol biosynthesis from lactate (engineered): 2, 3
- m-cresol degradation: 2, 1
- 1,3-dimethylbenzene degradation to 3-methylbenzoate: 2, 1
- 1,4-dimethylbenzene degradation to 4-methylbenzoate: 2, 1
- 3-chlorotoluene degradation II: 2, 1
- salicortin biosynthesis: 2, 1
- salicin biosynthesis: 2, 1
- toluene degradation to benzoate: 2, 1
- calystegine biosynthesis: 2, 1
- L-arginine degradation IX (arginine:pyruvate transaminase pathway): 2, 5
- thiamine diphosphate biosynthesis II (Bacillus): 2, 1
- thiamine diphosphate biosynthesis I (E. coli): 2, 1
- L-proline degradation I: 2, 2
- phytate degradation I: 2, 3
- nylon-6 oligomer degradation: 2, 1
- hydroxymethylpyrimidine salvage: 2, 1
- 6-hydroxymethyl-dihydropterin diphosphate biosynthesis II (Methanocaldococcus): 2, 1
- 6-hydroxymethyl-dihydropterin diphosphate biosynthesis V (Pyrococcus): 2, 1
- morphine biosynthesis: 2, 3
- L-rhamnose degradation II: 2, 1
- L-rhamnose degradation III: 2, 1
- phytosterol biosynthesis (plants): 2, 1
- ergosterol biosynthesis I: 2, 1
- 24-epi-campesterol, fucosterol, and clionasterol biosynthesis (diatoms): 2, 1
- cyclohexanol degradation: 2, 1
- 4-toluenesulfonate degradation I: 2, 1
- formaldehyde oxidation III (mycothiol-dependent): 2, 0
- formaldehyde oxidation V (bacillithiol-dependent): 2, 0
- mycothiol oxidation: 2, 1
- formaldehyde oxidation II (glutathione-dependent): 2, 1
- protein S-nitrosylation and denitrosylation: 2, 1
- candicidin biosynthesis: 2, 2
- glycogen biosynthesis II (from UDP-D-Glucose): 2, 1
- glycolate and glyoxylate degradation II: 2, 0
- glycolate and glyoxylate degradation III: 2, 0
- L-alanine biosynthesis III: 2, 3
- molybdopterin biosynthesis: 2, 3
- [2Fe-2S] iron-sulfur cluster biosynthesis: 2, 3
- tRNA-uridine 2-thiolation and selenation (bacteria): 2, 3
- bis(guanylyl molybdopterin) cofactor sulfurylation: 2, 3
- cytidylyl molybdenum cofactor sulfurylation: 2, 3
- heme b biosynthesis IV (Gram-positive bacteria): 2, 2
- pyruvate fermentation to acetoin III: 1, 6
- acetaldehyde biosynthesis II: 1, 6
- alkylnitronates degradation: 1, 1
- BACTERIOFERRITIN-PWY: 1, 1
- iron reduction and absorption: 1, 0
- L-glutamate biosynthesis IV: 1, 2
- L-glutamine degradation II: 1, 2
- guadinomine B biosynthesis: 1, 1
- D-malate degradation: 1, 1
- C4 photosynthetic carbon assimilation cycle, NADP-ME type: 1, 1
- L-glutamate biosynthesis II: 1, 2
- L-glutamate biosynthesis III: 1, 2
- L-glutamate degradation X: 1, 2
- L-alanine degradation III: 1, 1
- L-alanine biosynthesis II: 1, 1
- trans-4-hydroxy-L-proline degradation II: 1, 1
- D-arabinose degradation III: 1, 1
- D-galacturonate degradation II: 1, 1
- D-galactarate degradation II: 1, 1
- D-glucarate degradation II: 1, 1
- D-glucuronate degradation II: 1, 1
- L-lyxonate degradation: 1, 1
- FeMo cofactor biosynthesis: 1, 0
- oxalate degradation IV: 1, 1
- superoxide radicals degradation: 1, 1
- glycine degradation (Stickland reaction): 1, 2
- glycine betaine biosynthesis IV (from glycine): 1, 1
- glycine biosynthesis III: 1, 2
- L-alanine degradation I: 1, 1
- ansatrienin biosynthesis: 1, 1
- PWY-8072: 1, 1
- UDP-N-acetyl-D-galactosamine biosynthesis I: 1, 2
- teichuronic acid biosynthesis (B. subtilis 168): 1, 2
- L-asparagine biosynthesis II: 1, 2
- L-asparagine degradation I: 1, 1
- PWY-8402: 1, 1
- beta-alanine biosynthesis III: 1, 1
- 5,6-dimethylbenzimidazole biosynthesis I (aerobic): 1, 1
- roseoflavin biosynthesis: 1, 1
- PWY4: 1, 1
- D-cycloserine biosynthesis: 1, 1
- thiamine triphosphate metabolism: 1, 0
- vancomycin resistance I: 1, 0
- PWY-8274: 1, 0
- jadomycin biosynthesis: 1, 2
- L-cysteine degradation II: 1, 3
- 3-oxoadipate degradation: 1, 2
- 4-methylcatechol degradation (ortho cleavage): 1, 2
- L-cysteine degradation III: 1, 3
- L-cysteine biosynthesis VIII (Thermococcus kodakarensis): 1, 2
- pyrimidine nucleobases salvage I: 1, 2
- prenylated FMNH2 biosynthesis: 1, 1
- L-glucose degradation: 1, 1
- D-tagatose degradation: 1, 1
- cannabinoid biosynthesis: 1, 1
- aldoxime degradation: 1, 1
- CMP-2-keto-3-deoxy-D-glycero-D-galacto-nononate biosynthesis: 1, 1
- L-citrulline degradation: 1, 3
- S-methyl-5'-thioadenosine degradation IV: 1, 1
- S-methyl-5'-thioadenosine degradation I: 1, 1
- aminopropanol phosphate biosynthesis II: 1, 1
- L-threonine degradation II: 1, 1
- UDP-beta-L-arabinose biosynthesis I (from UDP-alpha-D-xylose): 1, 1
- methylamine degradation II: 1, 1
- myo-inositol degradation I: 1, 1
- D-arabitol degradation: 1, 2
- L-histidine degradation III: 1, 1
- geranyl diphosphate biosynthesis: 1, 1
- (3S)-linalool biosynthesis: 1, 1
- linalool biosynthesis I: 1, 1
- ipsdienol biosynthesis: 1, 1
- viridicatumtoxin biosynthesis: 1, 1
- (3R)-linalool biosynthesis: 1, 1
- taurine biosynthesis I: 1, 1
- taurine degradation III: 1, 1
- vitamin B6 degradation: 1, 1
- bacilysin biosynthesis: 1, 1
- chloramphenicol biosynthesis: 1, 4
- 2,3-dihydroxybenzoate biosynthesis: 1, 1
- salicylate biosynthesis I: 1, 1
- salicylate biosynthesis II: 1, 1
- 3-dimethylallyl-4-hydroxybenzoate biosynthesis: 1, 1
- D-gluconate degradation: 1, 2
- L-idonate degradation: 1, 2
- androgen biosynthesis: 1, 3
- 11-oxyandrogens biosynthesis: 1, 3
- shikimate degradation II: 1, 1
- L-lysine degradation XI (mammalian): 1, 2
- L-lysine degradation II (L-pipecolate pathway): 1, 2
- ferrichrome A biosynthesis: 1, 1
- geranylgeranyl diphosphate biosynthesis: 1, 1
- fusicoccin A biosynthesis: 1, 1
- plaunotol biosynthesis: 1, 1
- paspaline biosynthesis: 1, 1
- brassicicene C biosynthesis: 1, 1
- ophiobolin F biosynthesis: 1, 1
- mevalonate degradation: 1, 1
- retinoate biosynthesis I: 1, 2
- base-degraded thiamine salvage: 1, 1
- beta-alanine biosynthesis I: 1, 1
- N-methyl-Δ1-pyrrolinium cation biosynthesis: 1, 1
- flavonoid biosynthesis: 1, 1
- xanthohumol biosynthesis: 1, 1
- chlorogenic acid biosynthesis II: 1, 1
- phaselate biosynthesis: 1, 1
- ferulate degradation: 1, 1
- caffeoylglucarate biosynthesis: 1, 1
- umbelliferone biosynthesis: 1, 1
- 4-coumarate degradation (anaerobic): 1, 1
- naringenin biosynthesis (engineered): 1, 1
- hydroxycinnamate sugar acid ester biosynthesis: 1, 1
- Amaryllidacea alkaloids biosynthesis: 1, 1
- flavonoid di-C-glucosylation: 1, 1
- 4-coumarate degradation (aerobic): 1, 1
- trans-caffeate degradation (aerobic): 1, 1
- methylglyoxal degradation II: 1, 3
- L-lysine degradation III: 1, 1
- L-lysine degradation IV: 1, 1
- DIBOA-glucoside biosynthesis: 1, 2
- (S,S)-butanediol degradation: 1, 1
- (S,S)-butanediol biosynthesis: 1, 1
- D-xylose degradation VI: 1, 1
- phosphopantothenate biosynthesis III (archaebacteria): 1, 1
- L-arabinose degradation V: 1, 1
- menthol biosynthesis: 1, 1
- phenylmercury acetate degradation: 1, 3
- PWY-8416: 1, 1
- L-ascorbate biosynthesis III: 1, 1
- 2-keto-L-gulonate biosynthesis: 1, 1
- D-altritol and galactitol degradation: 1, 1
- D-galactose degradation II: 1, 0
- (R,R)-butanediol degradation: 1, 1
- (R,R)-butanediol biosynthesis: 1, 1
- 5-hydroxymethylfurfural degradation: 1, 1
- furfural degradation: 1, 1
- gallate biosynthesis: 1, 1
- quinate degradation I: 1, 1
- beta-pyrazole-1-ylalanine biosynthesis: 1, 1
- L-arginine degradation VIII (arginine oxidase pathway): 1, 3
- L-arginine degradation XII: 1, 3
- 8-amino-7-oxononanoate biosynthesis III: 1, 0
- 8-amino-7-oxononanoate biosynthesis II: 1, 0
- biotin biosynthesis from 8-amino-7-oxononanoate I: 1, 1
- D-arabinose degradation I: 1, 1
- fucose degradation: 1, 1
- L-carnitine biosynthesis: 1, 1
- 4-nitrotoluene degradation I: 1, 1
- p-cymene degradation to p-cumate: 1, 1
- (-)-dehydrodiconiferyl alcohol degradation: 1, 1
- protocatechuate degradation II (ortho-cleavage pathway): 1, 1
- ethylene biosynthesis II (microbes): 1, 0
- indolmycin biosynthesis: 1, 0
- phytate degradation II: 1, 3
- D-myo-inositol (1,3,4)-trisphosphate biosynthesis: 1, 3
- polyphosphate metabolism: 1, 0
- Spodoptera littoralis pheromone biosynthesis: 1, 2
- mimosine biosynthesis: 1, 1
- L-arginine degradation II (AST pathway): 1, 1
- 4-amino-2-methyl-5-diphosphomethylpyrimidine biosynthesis: 1, 1
- leukotriene biosynthesis: 1, 2
- gliotoxin biosynthesis: 1, 2
- peptido-conjugates in tissue regeneration biosynthesis: 1, 2
- arachidonate metabolites biosynthesis: 1, 2
- adenosylcobinamide-GDP biosynthesis from cobyrinate a,c-diamide: 1, 1
- clavulanate biosynthesis: 1, 2
- 4-aminobenzoate biosynthesis II: 1, 1
- PYR-TO-BUT-NADPH: 1, 2
- L-ascorbate degradation I (bacterial, anaerobic): 1, 1
- L-ascorbate degradation II (bacterial, aerobic): 1, 1
- pyoverdine I biosynthesis: 1, 1
- rhizobactin 1021 biosynthesis: 1, 1
- ectoine degradation: 1, 1
- baumannoferrin biosynthesis: 1, 1
- mycobactin biosynthesis: 1, 2
- fatty acid biosynthesis (plant mitochondria): 1, 2
- mupirocin biosynthesis: 1, 2
- bryostatin biosynthesis: 1, 2
- pederin biosynthesis: 1, 2
- PWY-8438: 1, 2
- L-glutamate biosynthesis V: 1, 1
- photosynthesis light reactions: 1, 1
- NADPH to cytochrome c oxidase via plastocyanin: 1, 1
- PWY-8275: 1, 0
- PYR-ACCOA-FROX: 1, 0
- acyl carrier protein activation: 1, 1
- acyl carrier protein metabolism: 1, 1
- petrobactin biosynthesis: 1, 1
- NADH to cytochrome bo oxidase electron transfer II: 1, 3
- nitrate reduction VIIIb (dissimilatory): 1, 3
- menaquinol-4 biosynthesis II: 1, 3
- starch degradation IV: 1, 2
- L-selenocysteine biosynthesis I (bacteria): 1, 1
- L-selenocysteine biosynthesis II (archaea and eukaryotes): 1, 1
- queuosine biosynthesis: 1, 1
- queuosine biosynthesis III (queuosine salvage): 1, 1
- L-cysteine biosynthesis II (tRNA-dependent): 1, 1
- galactolipid biosynthesis I: 1, 1
- galactolipid biosynthesis II: 1, 1
- gala-series glycosphingolipids biosynthesis: 1, 1
- alpha-diglucosyldiacylglycerol biosynthesis: 1, 1
- tetrapyrrole biosynthesis I (from glutamate): 1, 1
- polymyxin resistance: 1, 1
- mandelate degradation I: 1, 1
- L-ascorbate biosynthesis I (L-galactose pathway): 1, 1
- enterobacterial common antigen biosynthesis: 1, 1
- H. pylori 26695 O-antigen biosynthesis: 1, 1
- Escherichia coli serotype O:86 O antigen biosynthesis: 1, 1
- Escherichia coli serotype O:104 O antigen biosynthesis: 1, 1
- Escherichia coli serotype O:9a O antigen biosynthesis: 1, 1
- Escherichia coli serotype O:77/Salmonella enterica serotype O:6,14 O antigen biosynthesis: 1, 1
- Salmonella enterica serotype O:18 O antigen biosynthesis: 1, 1
- Salmonella enterica serotype O:6,7 O antigen biosynthesis: 1, 1
- Escherichia coli serotype O:15 O antigen biosynthesis: 1, 1
- Escherichia coli serotype O:7 O antigen biosynthesis: 1, 1
- Escherichia coli serotype O:8 O antigen biosynthesis: 1, 1
- Escherichia coli serotype O:55/Salmonella enterica serotype O:50 O antigen biosynthesis: 1, 1
- Escherichia coli serotype O:56 O antigen biosynthesis: 1, 1
- Escherichia coli serotype O:107 O antigen biosynthesis: 1, 1
- Escherichia coli serotype O:117 O antigen biosynthesis: 1, 1
- Escherichia coli serotype O:111/Salmonella enterica serotype O:35 O antigen biosynthesis: 1, 1
- Escherichia coli serotype O:128 O antigen biosynthesis: 1, 1
- Escherichia coli serotype O:157/Salmonella enterica serotype O:30 O antigen biosynthesis: 1, 1
- Escherichia coli serotype O:152 O antigen biosynthesis: 1, 1
- Salmonella enterica serotype O:13 O antigen biosynthesis: 1, 1
- Escherichia coli serotype O:127 O antigen biosynthesis: 1, 1
- Shigella boydii serotype 6 O antigen biosynthesis: 1, 1
- Escherichia coli serotype O:169 O antigen biosynthesis: 1, 1
- Escherichia coli serotype O:183/Shigella boydii serotype O:10 O antigen biosynthesis: 1, 1
- Escherichia coli serotype O:21/Salmonella enterica serotype O:38 O antigen biosynthesis: 1, 1
- Salmonella enterica serotype O:39 O antigen biosynthesis: 1, 1
- Escherichia coli serotype O:71/Salmonella enterica serotype O:28ac O antigen biosynthesis: 1, 1
- Escherichia coli serotype O:51/Salmonella enterica serotype O:57 O antigen biosynthesis: 1, 1
- Escherichia coli serotype O:177 O antigen biosynthesis: 1, 1
- Escherichia coli serotype O:9 O antigen biosynthesis: 1, 1
- Escherichia coli serotype O:2 O antigen biosynthesis: 1, 1
- Escherichia coli serotype O:50 O antigen biosynthesis: 1, 1
- Escherichia coli serotype O:149/Shigella boydii serotype O1 O antigen biosynthesis: 1, 1
- Escherichia coli serotype O:52 O antigen biosynthesis: 1, 1
- Escherichia coli serotype O:49 O antigen biosynthesis: 1, 1
- 2-O-alpha-mannosyl-D-glycerate degradation: 1, 1
- pyruvate to cytochrome bo oxidase electron transfer: 1, 3
- acetoin degradation: 1, 2
- all-trans-decaprenyl diphosphate biosynthesis: 1, 0
- L-malate degradation I: 1, 1
- retinol biosynthesis: 1, 1
- the visual cycle I (vertebrates): 1, 1
- proline to cytochrome bo oxidase electron transfer: 1, 2
- (5R)-carbapenem carboxylate biosynthesis: 1, 2
- 4-toluenecarboxylate degradation: 1, 1
- L-carnitine degradation I: 1, 1
- citrate lyase activation: 1, 1
- citrate degradation: 1, 1
- matairesinol biosynthesis: 1, 1
- sesamin biosynthesis: 1, 1
- gossypol biosynthesis: 1, 1
- justicidin B biosynthesis: 1, 1
- L-homomethionine biosynthesis: 1, 1
- dimethylsulfoniopropanoate biosynthesis III (algae and phytoplankton): 1, 1
- L-sorbose degradation: 1, 1
- D-sorbitol degradation II: 1, 1
- methyl ketone biosynthesis (engineered): 1, 1
- conversion of succinate to propanoate: 1, 1
- tRNA splicing I: 1, 0
- INULIN-DEGRADATION: 1, 3
- sulfoquinovose degradation I: 1, 1
- sulfoquinovose degradation VI: 1, 1
- (1,4)-beta-D-xylan degradation: 1, 1

Biomass reaction Bacterial Gram-positive biomass reaction: 36.5027 H2O + 0.0051655 TPP + 0.0051655 Riboflavin + 0.00729445 Fe2+ + 0.00729445 fe3 + 41.3099 ATP + 0.0051655 NAD + 0.302882 L-Glutamate + 0.302882 L-Glutamine + 0.0051655 GSH + 0.0051655 NADP + 0.0051655 CoA + 0.0434227 UTP + 0.0051655 FAD + 0.0051655 Pyridoxal phosphate + 0.131708 L-Methionine + 0.0051655 S-Adenosyl-L-methionine + 0.25153 L-Serine + 0.310489 L-Alanine + 0.065235 GTP + 0.172124 L-Aspartate + 0.475006 Glycine + 0.37563 L-Lysine + 0.172124 L-Asparagine + 0.00729445 Sulfate + 0.224427 L-Arginine + 0.0401912 CTP + 0.063239 L-Tryptophan + 0.204457 L-Phenylalanine + 0.128855 L-Tyrosine + 0.0660919 L-Cysteine + 0.0051655 Tetrahydrofolate + 0.0051655 10-Formyltetrahydrofolate + 0.0051655 5-Methyltetrahydrofolate + 0.216819 L-Threonine + 0.403208 L-Leucine + 0.0142772 dATP + 0.0051655 Putrescine + 0.0950963 L-Histidine + 0.357086 L-Valine + 0.186864 L-Proline + 0.0277901 dGTP + 0.0142772 TTP + 0.313818 L-Isoleucine + 0.0277901 dCTP + 0.00189232 Bactoprenyl diphosphate + 0.0051655 Heme + 0.00729445 Mn2+ + 0.00729445 Zn2+ + 0.00729445 Co2+ + 0.0051655 Spermidine + 0.0051655 ACP + 0.00729445 Ca2+ + 0.00729445 Cu2+ + 0.00729445 K+ + 0.00729445 Cl- + 0.00729445 Mg + 0.00868943 Phosphatidylglycerol dioctadecanoyl + 0.00189232 glycerol teichoic acid (n=45), linked, unsubstituted + 0.00189232 glycerol teichoic acid (n=45), linked, glucose substituted + 0.00189232 glycerol teichoic acid (n=45), linked, D-ala substituted + 0.00868943 Diisoheptadecanoylphosphatidylglycerol + 0.00868943 Dianteisoheptadecanoylphosphatidylglycerol + 0.0051655 Calomide + 0.0051655 Siroheme + 0.00868943 Stearoylcardiolipin (B. subtilis) + 0.00868943 Isoheptadecanoylcardiolipin (B. subtilis) + 0.00868943 Anteisoheptadecanoylcardiolipin (B. subtilis) + 0.00868943 phosphatidylethanolamine dioctadecanoyl + 0.00868943 Dianteisoheptadecanoylphosphatidylethanolamine + 0.00868943 Diisoheptadecanoylphosphatidylethanolamine + 0.00189232 tcam + 0.00189232 Peptidoglycan polymer (n subunits) + 0.00189232 Stearoyllipoteichoic acid (n=24), linked, unsubstituted + 0.00189232 Isoheptadecanoyllipoteichoic acid (n=24), linked, unsubstituted + 0.00189232 Anteisoheptadecanoyllipoteichoic acid (n=24), linked, unsubstituted + 0.00189232 Stearoyllipoteichoic acid (n=24), linked, glucose substituted + 0.00189232 Isoheptadecanoyllipoteichoic acid (n=24), linked, glucose substituted + 0.00189232 Anteisoheptadecanoyllipoteichoic acid (n=24), linked, glucose substituted + 0.00189232 Stearoyllipoteichoic acid (n=24), linked, N-acetyl-D-glucosamine + 0.00189232 Isoheptadecanoyllipoteichoic acid (n=24), linked, N-acetyl-D-glucosamine + 0.00189232 Anteisoheptadecanoyllipoteichoic acid (n=24), linked, N-acetyl-D-glucosamine + 0.00189232 Stearoyllipoteichoic acid (n=24), linked, D-alanine substituted + 0.00189232 Isoheptadecanoyllipoteichoic acid (n=24), linked, D-alanine substituted + 0.00189232 Anteisoheptadecanoyllipoteichoic acid (n=24), linked, D-alanine substituted => 0.285899 PPi + 41.2497 Phosphate + 41.257 H+ + 41.257 ADP + 0.0051655 apo-ACP + 0.00756929 Peptidoglycan polymer (n-1 subunits) + 0.0051655 Dimethylbenzimidazole + 0.0051655 Cobinamide + Biomass